Nitrogen metabolism - Rhodococcus sp. 2G
KEGG pathway rhzg00910
Organism: Rhodococcus sp. 2G (Prokaryotes > Bacteria > Actinomycetota > Rhodococcus)
Derived from the reference map by orthology, which does not show that the pathway is active here.
Only part of this genome's gene assignments is listed here.
Class: Metabolism > Energy metabolism

[Reactions]
L-Glutamate <=> Ammonia. L-Glutamate + NADP+ + H2O <=> 2-Oxoglutarate + Ammonia + NADPH + H+ (R00248, EC 1.4.1.13). Catalysed by glutamate synthase (NADPH) small chain: gltD (BO226_20480).
L-Glutamine => L-Glutamate. 2 L-Glutamate + NADP+ <=> L-Glutamine + 2-Oxoglutarate + NADPH + H+ (R00114, EC 1.4.1.13). Catalysed by glutamate synthase (NADPH) small chain: gltD.
Formamide => Ammonia + Formate. Formamide + H2O <=> Formate + Ammonia (R00524, EC 3.5.1.49). Catalysed by formamidase: BO226_02305.
